Amino Acid Metabolism in Caecibacter massiliensis Marseille P2974
Subsystem of EMBL GEMs Caecibacter massiliensis Marseille P2974, a genome-scale metabolic model of Caecibacter massiliensis Marseille P2974. It holds 6 reactions and 7 genes.
The model file names no subsystems; reactions are grouped by the subsystem or pathway that their identifiers have in BiGG, VMH, KEGG or MetaCyc, so a group may be only a fragment of its pathway.

1. L-alanine dehydrogenase (ALAD_L), EC 1.4.1.1
   L-Alanine + H2O + Nicotinamide adenine dinucleotide → H+ + Nicotinamide adenine dinucleotide - reduced + Ammonium + Pyruvate  (cytosol)
   Genes: WP_059075288.1

2. Carboxyspermidine dehydrogenase (CSPMDDH), EC 1.5.1.43
   L-Aspartate 4-semialdehyde + H+ + Nicotinamide adenine dinucleotide phosphate - reduced + Putrescine → H2O + Nicotinamide adenine dinucleotide phosphate + Carboxyspermidine  (cytosol)
   Genes: WP_075581339.1

3. Carboxynorspermidine decarboxylase (CSPMDDC), EC 4.1.1.96
   H+ + Carboxyspermidine → CO2 + Spermidine  (cytosol)
   Genes: WP_075582427.1

4. LL-diaminopimelate aminotransferase (LDAPAT), EC 2.6.1.83
   LL-2,6-Diaminoheptanedioate + 2-Oxoglutarate → L-Glutamate + H+ + H2O + 2,3,4,5-Tetrahydrodipicolinate  (cytosol)
   Genes: WP_075581912.1

5. Ornithine transacetylase (ORNTAC), EC 2.3.1.35
   N2-Acetyl-L-ornithine + L-Glutamate ⇌ N-Acetyl-L-glutamate + Ornithine  (cytosol)
   Genes: WP_083237171.1

6. Pyridoxal-5-phosphate synthase (PLPS)
   Glyceraldehyde 3-phosphate + L-Glutamine + Alpha-D-Ribose 5-phosphate → L-Glutamate + H+ + 3 H2O + Phosphate + Pyridoxal 5'-phosphate  (cytosol)
   Genes: WP_075582317.1 and WP_075582318.1